BiGGr 562_45705: Lipopolysaccharide Biosynthesis / Recycling
Organism: Escherichia coli (genome 562.45705)
72 reactions and 46 genes.
The model file names no subsystems; reactions are grouped by the subsystem or pathway that their identifiers have in BiGG, VMH, KEGG or MetaCyc, so a group may be only a fragment of its pathway.

1. sedoheptulose 7-phosphate isomerase, EC 5.3.1.28
   sedoheptulose 7-phosphate(2-) => D-glycero-D-manno-heptose 7-phosphate(2-)  (cytosol)
   Genes: OOMANIEK_01565

2. D-glycero-D-manno-heptose 7-phosphate kinase
   ATP(4-) + D-glycero-D-manno-heptose 7-phosphate(2-) => ADP(3-) + D-glycero-beta-D-manno-heptose 1,7-bisphosphate(4-) + hydron  (cytosol)
   Genes: OOMANIEK_05120

3. D-glycero-D-manno-heptose 1,7-bisphosphate phosphatase
   D-glycero-beta-D-manno-heptose 1,7-bisphosphate(4-) + water => D-glycero-beta-D-manno-heptose 1-phosphate(2-) + hydrogenphosphate  (cytosol)
   Genes: OOMANIEK_01516

4. D-glycero-D-manno-hepose 1-phosphate adenyltransferase, EC 2.7.7.70
   ATP(4-) + D-glycero-beta-D-manno-heptose 1-phosphate(2-) + hydron => ADP-D-glycero-beta-D-manno-heptose(2-) + diphosphate(3-)  (cytosol)
   Genes: OOMANIEK_05120

5. ADP-D-glycero-D-manno-heptose epimerase, EC 5.1.3.20
   ADP-D-glycero-beta-D-manno-heptose(2-) => ADP-L-glycero-beta-D-manno-heptose(2-)  (cytosol)
   Genes: OOMANIEK_00658

6. heptosyltransferase I (LPS core synthesis), EC 2.4
   ADP-L-glycero-beta-D-manno-heptose(2-) + (Kdo)2-lipid A(6-) (E. coli) => ADP(3-) + hydron + heptosyl-(KDO)2-lipid A(6-)  (cytosol)
   Genes: OOMANIEK_00656

7. Heptosyltransferase II (LPS core synthesis)
   ADP-L-glycero-beta-D-manno-heptose(2-) + heptosyl-(KDO)2-lipid A(6-) => Heptosyl-heptosyl-kdo2-lipidA + ADP(3-) + hydron  (cytosol)
   Genes: OOMANIEK_00657

8. LPS heptose kinase I (LPS core synthesis)
   Heptosyl-heptosyl-kdo2-lipidA + ATP(4-) => Phospho-heptosyl-heptosyl-kdo2-lipidA + ADP(3-) + hydron  (cytosol)
   Genes: OOMANIEK_00650

9. Heptosyltransferase III (LPS core synthesis)
   Phospho-heptosyl-heptosyl-kdo2-lipidA + ADP-L-glycero-beta-D-manno-heptose(2-) => Heptosyl-phospho-heptosyl-heptosyl-kdo2-lipidA + ADP(3-) + hydron  (cytosol)
   Genes: OOMANIEK_00648

10. LPS heptose kinase II (LPS core synthesis)
   Heptosyl-phospho-heptosyl-heptosyl-kdo2-lipidA + ATP(4-) => Phospho-heptosyl-phospho-heptosyl-heptosyl-kdo2-lipidA + ADP(3-) + hydron  (cytosol)
   Genes: GAP

11. 3-deoxy-D-manno-octulosonic acid transferase III (LPS core biosynthesis)
   Phospho-heptosyl-phospho-heptosyl-heptosyl-kdo2-lipidA + CMP-3-deoxy-beta-D-manno-octulosonate(2-) => Kdo-phospho-heptosyl-phospho-heptosyl-heptosyl-kdo2-lipidA + cytidine 5'-monophosphate(2-) + hydron  (cytosol)
   Genes: GAP

12. Rhamnosyltransferase I (LPS core biosynthesis)
   Kdo-phospho-heptosyl-phospho-heptosyl-heptosyl-kdo2-lipidA + dTDP-6-deoxy-beta-L-mannose(2-) => Inner core oligosaccharide lipid A (E coli) + dTDP(3-) + hydron  (cytosol)
   Genes: GAP

13. Glucosyltransferase I (LPS core synthesis)
   Inner core oligosaccharide lipid A (E coli) + UDP-alpha-D-glucose(2-) => Glucosyl-inner core oligosaccharide lipid A + hydron + UDP(3-)  (cytosol)
   Genes: OOMANIEK_00649

14. Galactosyltransferase I (LPS core synthesis)
   Glucosyl-inner core oligosaccharide lipid A + UDP-alpha-D-glucose(2-) => Galactosyl-glucosyl-inner core oligosaccharide lipid A + hydron + UDP(3-)  (cytosol)
   Genes: GAP

15. Glucosyltransferase II (LPS core synthesis)
   Galactosyl-glucosyl-inner core oligosaccharide lipid A + UDP-alpha-D-glucose(2-) => Glucosyl-galactosyl-glucosyl-inner core oligosaccharide lipid A + hydron + UDP(3-)  (cytosol)
   Genes: GAP

16. Glucosyltransferase III (LPS core synthesis)
   Glucosyl-galactosyl-glucosyl-inner core oligosaccharide lipid A + UDP-alpha-D-glucose(2-) => Glucosyl-glucosyl-galactosyl-glucosyl-inner core oligosaccharide lipid A + hydron + UDP(3-)  (cytosol)
   Genes: GAP

17. Heptosyltransferase IV (LPS core synthesis)
   Glucosyl-glucosyl-galactosyl-glucosyl-inner core oligosaccharide lipid A + ADP-L-glycero-beta-D-manno-heptose(2-) => Core oligosaccharide lipid A + ADP(3-) + hydron  (cytosol)
   Genes: GAP

18. Core oligosaccharide lipid A transport via ABC system (periplasm)
   Core oligosaccharide lipid A [cytosol] + ATP(4-) [cytosol] + water [cytosol] => Core oligosaccharide lipid A [periplasm] + ADP(3-) [cytosol] + hydron [cytosol] + hydrogenphosphate [cytosol]
   Genes: OOMANIEK_02411

19. 4-amino-4-deoxy-L-arabinotransferase (LPS lipid A modification, periplasmic face of membrane))
   Core oligosaccharide lipid A + Undecaprenyl phosphate-4-amino-4-deoxy-L-arabinose => 4-Amino-4-deoxy-L-arabinose modified core oligosaccharide lipid A + ditrans,polycis-undecaprenyl phosphate(2-)  (periplasm)
   Genes: OOMANIEK_04212

20. Arabinose modified core oligosaccharide lipid A transport via ABC system (periplasm to extracellular)
   4-Amino-4-deoxy-L-arabinose modified core oligosaccharide lipid A [periplasm] + ATP(4-) [cytosol] + water [cytosol] => 4-Amino-4-deoxy-L-arabinose modified core oligosaccharide lipid A [extracellular space] + ADP(3-) [cytosol] + hydron [cytosol] + hydrogenphosphate [cytosol]
   Genes: OOMANIEK_01138 and OOMANIEK_01137 and OOMANIEK_05348 and OOMANIEK_05350 and OOMANIEK_05349 and OOMANIEK_01372 and OOMANIEK_02059

21. undecaprenyl phosphate transport (cytoplasm to periplasm)
   ditrans,polycis-undecaprenyl phosphate(2-) [periplasm] => ditrans,polycis-undecaprenyl phosphate(2-) [cytosol]

22. Undecaprenyl phosphate-L-Ara4FN transferase
   ditrans,polycis-undecaprenyl phosphate(2-) + UDP-4-deoxy-4-formamido-beta-L-arabinopyranose(2-) => Undecaprenyl phosphate-4-amino-4-formyl-L-arabinose + UDP(3-)  (cytosol)
   Genes: OOMANIEK_04209

23. Undecaprenyl phosphate-L-Ara4FN formylase
   Undecaprenyl phosphate-4-amino-4-formyl-L-arabinose + water => Undecaprenyl phosphate-4-amino-4-deoxy-L-arabinose + formate  (cytosol)
   Genes: OOMANIEK_04211

24. Transport (cytoplasm to periplasm)
   Undecaprenyl phosphate-4-amino-4-deoxy-L-arabinose [cytosol] => Undecaprenyl phosphate-4-amino-4-deoxy-L-arabinose [periplasm]
   Genes: OOMANIEK_04214 and OOMANIEK_04213

25. Lipid A core kinase (periplasm)
   Core oligosaccharide lipid A + ditrans,polycis-undecaprenyl diphosphate(3-) => Core oligosaccharide lipid A diphosphate + ditrans,polycis-undecaprenyl phosphate(2-)  (periplasm)
   Genes: OOMANIEK_04072

26. Core oligosaccharide lipid A diphosphate transport via ABC system (periplasm to extracellular)
   Core oligosaccharide lipid A diphosphate [periplasm] + ATP(4-) [cytosol] + water [cytosol] => Core oligosaccharide lipid A diphosphate [extracellular space] + ADP(3-) [cytosol] + hydron [cytosol] + hydrogenphosphate [cytosol]
   Genes: OOMANIEK_01138 and OOMANIEK_01137 and OOMANIEK_05348 and OOMANIEK_05350 and OOMANIEK_05349 and OOMANIEK_01372 and OOMANIEK_02059

27. Core oligosaccharide lipid A transport via ABC system (periplasm to extracellular)
   Core oligosaccharide lipid A [periplasm] + ATP(4-) [cytosol] + water [cytosol] => Core oligosaccharide lipid A [extracellular space] + ADP(3-) [cytosol] + hydron [cytosol] + hydrogenphosphate [cytosol]
   Genes: OOMANIEK_02059 and OOMANIEK_05349 and OOMANIEK_01138 and OOMANIEK_05350 and OOMANIEK_05348 and OOMANIEK_01372 and OOMANIEK_01137

28. Core oligosaccharide lipid A:hexadecanoate transferase (n-C16:0) (extracellular membrane)
   Core oligosaccharide lipid A + hydron + hexadecanoate => Hepta-acylated core oligosaccharide lipid A (E. coli) + water  (extracellular space)
   Genes: OOMANIEK_02041

29. O16 anitgen (x4) ligase (periplasm)
   Core oligosaccharide lipid A + (O16 antigen)x4 undecaprenyl diphosphate => (O16 antigen)x4 core oligosaccharide lipid A + hydron + ditrans,polycis-undecaprenyl diphosphate(3-)  (periplasm)
   Genes: GAP

30. O16 antigen (x4) core oligosaccharide lipid A transport via ABC system (periplasm to extracellular)
   (O16 antigen)x4 core oligosaccharide lipid A [periplasm] + ATP(4-) [cytosol] + water [cytosol] => (O16 antigen)x4 core oligosaccharide lipid A [extracellular space] + ADP(3-) [cytosol] + hydron [cytosol] + hydrogenphosphate [cytosol]
   Genes: OOMANIEK_01138 and OOMANIEK_01137 and OOMANIEK_05348 and OOMANIEK_05350 and OOMANIEK_05349 and OOMANIEK_01372 and OOMANIEK_02059

31. Enterobacterial common antigen (x4) O-antigen ligase (periplasm)
   Core oligosaccharide lipid A + (enterobacterial common antigen)x4 undecaprenyl-diphosphate => (enterobacterial common antigen)x4 core oligosaccharide lipid A + hydron + ditrans,polycis-undecaprenyl diphosphate(3-)  (periplasm)
   Genes: GAP

32. Enterobacterial common antigen (x4) core oligosaccharide lipid A transport via ABC system (periplasm to extracellular)
   (enterobacterial common antigen)x4 core oligosaccharide lipid A [periplasm] + ATP(4-) [cytosol] + water [cytosol] => (enterobacterial common antigen)x4 core oligosaccharide lipid A [extracellular space] + ADP(3-) [cytosol] + hydron [cytosol] + hydrogenphosphate [cytosol]
   Genes: OOMANIEK_01138 and OOMANIEK_01137 and OOMANIEK_05348 and OOMANIEK_05350 and OOMANIEK_05349 and OOMANIEK_01372 and OOMANIEK_02059

33. 3-deoxy -D-manno-octulosonic -acid 8-phosphate synthase, EC 2.5.1.55
   aldehydo-D-arabinose 5-phosphate(2-) + water + phosphonatoenolpyruvate => 3-deoxy-alpha-D-manno-2-octulosonate-8-phosphate(3-) + hydrogenphosphate  (cytosol)
   Genes: OOMANIEK_02830

34. 3-deoxy-manno-octulosonate-8-phosphatase, EC 3.1.3.45
   water + 3-deoxy-alpha-D-manno-2-octulosonate-8-phosphate(3-) => 3-deoxy-alpha-D-manno-oct-2-ulosonate + hydrogenphosphate  (cytosol)
   Genes: OOMANIEK_05347

35. 3-deoxy-manno-octulosonate cytidylyltransferase, EC 2.7.7.38
   CTP(4-) + 3-deoxy-alpha-D-manno-oct-2-ulosonate => CMP-3-deoxy-beta-D-manno-octulosonate(2-) + diphosphate(3-)  (cytosol)
   Genes: OOMANIEK_02415

36. 3-deoxy-D-manno-octulosonic acid transferase, EC 2.4.99.12
   CMP-3-deoxy-beta-D-manno-octulosonate(2-) + lipid IVA(4-) => cytidine 5'-monophosphate(2-) + hydron + (KDO)-lipid IVA(5-)  (cytosol)
   Genes: OOMANIEK_00647

37. 3-deoxy-D-manno-octulosonic acid transferase, EC 2.4.99.13
   CMP-3-deoxy-beta-D-manno-octulosonate(2-) + (KDO)-lipid IVA(5-) => cytidine 5'-monophosphate(2-) + hydron + (KDO)2-lipid IVA(6-)  (cytosol)
   Genes: OOMANIEK_00647

38. Endotoxin Synthesis (lauroyl transferase)
   Dodecanoyl-ACP (n-C12:0ACP) + (KDO)2-lipid IVA(6-) => Acyl carrier protein + KDO(2)-lipid IV(A) with laurate  (cytosol)
   Genes: OOMANIEK_02605

39. UDP-N-acetylglucosamine acyltransferase
   (R)-3-Hydroxytetradecanoyl-[acyl-carrier protein] + UDP-N-acetyl-alpha-D-glucosamine(2-) <=> Acyl carrier protein + UDP-3-O-[(3R)-3-hydroxytetradecanoyl]-N-acetylglucosamine(2-)  (cytosol)
   Genes: OOMANIEK_02644 and OOMANIEK_01496

40. UDP-3-O-acetylglucosamine deacetylase, EC 3.5.1.108
   water + UDP-3-O-[(3R)-3-hydroxytetradecanoyl]-N-acetylglucosamine(2-) => acetate + UDP-3-O-[(3R)-3-hydroxytetradecanoyl]-alpha-D-glucosamine(1-)  (cytosol)
   Genes: OOMANIEK_01411

41. UDP-3-O-(3-hydroxymyristoyl)glucosamine acyltransferase
   (R)-3-Hydroxytetradecanoyl-[acyl-carrier protein] + UDP-3-O-[(3R)-3-hydroxytetradecanoyl]-alpha-D-glucosamine(1-) => Acyl carrier protein + UDP-2,3-bis(3-hydroxytetradecanoyl)glucosamine + hydron  (cytosol)
   Genes: OOMANIEK_01494

42. UDP-sugar hydrolase
   UDP-2,3-bis(3-hydroxytetradecanoyl)glucosamine + water => 2 hydron + lipid X(2-) + uridine 5'-monophosphate(2-)  (cytosol)
   Genes: OOMANIEK_01887

43. Lipid A disaccaride synthase
   UDP-2,3-bis(3-hydroxytetradecanoyl)glucosamine + lipid X(2-) => hydron + 2,3,2',3'-tetrakis(3-hydroxytetradecanoyl)-alpha-D-glucosaminyl-1,6-beta-D-glucosamine 1-phosphate(2-) + UDP(3-)  (cytosol)
   Genes: OOMANIEK_01497

44. Tetraacyldisaccharide 4'kinase, EC 2.7.1.130
   ATP(4-) + 2,3,2',3'-tetrakis(3-hydroxytetradecanoyl)-alpha-D-glucosaminyl-1,6-beta-D-glucosamine 1-phosphate(2-) => ADP(3-) + hydron + lipid IVA(4-)  (cytosol)
   Genes: OOMANIEK_02412

45. Endotoxin Synthesis (myristoyl transferase)
   KDO(2)-lipid IV(A) with laurate + Myristoyl-ACP (n-C14:0ACP) => Acyl carrier protein + (Kdo)2-lipid A(6-) (E. coli)  (cytosol)
   Genes: OOMANIEK_03717

46. lipid A transport via ABC system (periplasm)
   ATP(4-) [cytosol] + water [cytosol] + (Kdo)2-lipid A(6-) (E. coli) [cytosol] => ADP(3-) [cytosol] + hydron [cytosol] + (Kdo)2-lipid A(6-) (E. coli) [periplasm] + hydrogenphosphate [cytosol]
   Genes: OOMANIEK_02411

47. Phosphoethanolamine transferase (c-C16:1)
   Phosphatidylethanolamine (dihexadec-9enoyl, n-C16:1) + (Kdo)2-lipid A(6-) (E. coli) => 1,2-di-palmitoleoyl-2-sn-glycerol + Phosphoethanolamine KDO(2)-lipid (A)  (periplasm)
   Genes: OOMANIEK_00738

48. Phosphoethanolamine lipid A transport via ABC system (periplasm to extracellular)
   Phosphoethanolamine KDO(2)-lipid (A) [periplasm] + ATP(4-) [cytosol] + water [cytosol] => Phosphoethanolamine KDO(2)-lipid (A) [extracellular space] + ADP(3-) [cytosol] + hydron [cytosol] + hydrogenphosphate [cytosol]
   Genes: OOMANIEK_01138 and OOMANIEK_01137 and OOMANIEK_05348 and OOMANIEK_05350 and OOMANIEK_05349 and OOMANIEK_01372 and OOMANIEK_02059

49. lipid A transport via ABC system (periplasm to extracellular)
   ATP(4-) [cytosol] + water [cytosol] + (Kdo)2-lipid A(6-) (E. coli) [periplasm] => ADP(3-) [cytosol] + hydron [cytosol] + (Kdo)2-lipid A(6-) (E. coli) [extracellular space] + hydrogenphosphate [cytosol]
   Genes: OOMANIEK_01138 and OOMANIEK_01137 and OOMANIEK_05348 and OOMANIEK_05350 and OOMANIEK_05349 and OOMANIEK_01372 and OOMANIEK_02059

50. Lipid A:hexadecanoate transferase (n-C16:0) (extracellular membrane)
   hydron + hexadecanoate + (Kdo)2-lipid A(6-) (E. coli) => Hepta-acylated KDO(2)-lipid (A) + water  (extracellular space)
   Genes: OOMANIEK_02041

51. Phosphoethanolamine transferase (c-C16:1)
   Phosphatidylethanolamine (dioctadec-11-enoyl, n-C18:1) + (Kdo)2-lipid A(6-) (E. coli) => 1,2-di-[(11Z)-octadecenoyl]glycerol + Phosphoethanolamine KDO(2)-lipid (A)  (periplasm)
   Genes: OOMANIEK_00738

52. Endotoxin Synthesis (palmitoleoyl ACP)
   Cis-hexadec-9-enoyl-[acyl-carrier protein] (n-C16:1) + (KDO)2-lipid IVA(6-) => Acyl carrier protein + KDO(2)-lipid IV(A) with palmitoleoyl  (cytosol)
   Genes: OOMANIEK_04425

53. Endotoxin Synthesis (myristoyl transferase)
   KDO(2)-lipid IV(A) with palmitoleoyl + Myristoyl-ACP (n-C14:0ACP) => Acyl carrier protein + Cold adapted KDO(2)-lipid (A)  (cytosol)
   Genes: OOMANIEK_03717

54. Lipid (cold) A transport via ABC system (periplasm)
   Cold adapted KDO(2)-lipid (A) [cytosol] + ATP(4-) [cytosol] + water [cytosol] => Cold adapted KDO(2)-lipid (A) [periplasm] + ADP(3-) [cytosol] + hydron [cytosol] + hydrogenphosphate [cytosol]
   Genes: OOMANIEK_02411

55. Cold lipid A transport via ABC system (periplasm to extracellular)
   Cold adapted KDO(2)-lipid (A) [periplasm] + ATP(4-) [cytosol] + water [cytosol] => Cold adapted KDO(2)-lipid (A) [extracellular space] + ADP(3-) [cytosol] + hydron [cytosol] + hydrogenphosphate [cytosol]
   Genes: OOMANIEK_01138 and OOMANIEK_01137 and OOMANIEK_05348 and OOMANIEK_05350 and OOMANIEK_05349 and OOMANIEK_01372 and OOMANIEK_02059

56. enterobacterial common antigen transferase (flippase, cytoplasm to periplasm)
   alpha-D-FucNAc4-(1->4)-beta-D-ManNAcA-(1->4)-D-GlcNAc-undecaprenyl diphosphate(3-) [cytosol] => alpha-D-FucNAc4-(1->4)-beta-D-ManNAcA-(1->4)-D-GlcNAc-undecaprenyl diphosphate(3-) [periplasm]
   Genes: OOMANIEK_00483

57. Enterobacterial common antigen polymerase (periplasm)
   2 alpha-D-FucNAc4-(1->4)-beta-D-ManNAcA-(1->4)-D-GlcNAc-undecaprenyl diphosphate(3-) => (enterobacterial common antigen)x2 undecaprenyl-diphosphate + hydron + ditrans,polycis-undecaprenyl diphosphate(3-)  (periplasm)
   Genes: OOMANIEK_00490 and OOMANIEK_00481

58. Enterobacterial common antigen polymerase (periplasm)
   (enterobacterial common antigen)x2 undecaprenyl-diphosphate + alpha-D-FucNAc4-(1->4)-beta-D-ManNAcA-(1->4)-D-GlcNAc-undecaprenyl diphosphate(3-) => (enterobacterial common antigen)x3 undecaprenyl-diphosphate + hydron + ditrans,polycis-undecaprenyl diphosphate(3-)  (periplasm)
   Genes: OOMANIEK_00490 and OOMANIEK_00481

59. Enterobacterial common antigen polymerase (periplasm)
   (enterobacterial common antigen)x3 undecaprenyl-diphosphate + alpha-D-FucNAc4-(1->4)-beta-D-ManNAcA-(1->4)-D-GlcNAc-undecaprenyl diphosphate(3-) => (enterobacterial common antigen)x4 undecaprenyl-diphosphate + hydron + ditrans,polycis-undecaprenyl diphosphate(3-)  (periplasm)
   Genes: OOMANIEK_00490 and OOMANIEK_00481

60. UDP-glucuronate C-4'' decarboxylase, EC 1.1.1.305
   NAD(1-) + UDP-alpha-D-glucuronate(3-) => carbon dioxide + NADH(2-) + UDP-beta-L-threo-pentopyranos-4-ulose(2-)  (cytosol)
   Genes: OOMANIEK_04210

61. UDP-4''-ketopentose:UDP-4-amino-4-deoxy-L-arabinose aminotransferase, EC 2.6.1.87
   L-glutamate(1-) + UDP-beta-L-threo-pentopyranos-4-ulose(2-) <=> 2-oxoglutarate(2-) + UDP-4-amino-4-deoxy-beta-L-arabinopyranose(1-)  (cytosol)
   Genes: OOMANIEK_04208

62. UDP-L-Ara4N formyltransferase, EC 2.1.2.13
   (6R)-10-formyltetrahydrofolate(2-) + UDP-4-amino-4-deoxy-beta-L-arabinopyranose(1-) => hydron + (6S)-5,6,7,8-tetrahydrofolate(2-) + UDP-4-deoxy-4-formamido-beta-L-arabinopyranose(2-)  (cytosol)
   Genes: OOMANIEK_04210

63. KDO(2)-lipid IV A transport via ABC system (periplasm to extracellular)
   ATP(4-) [cytosol] + water [cytosol] + (KDO)2-lipid IVA(6-) [periplasm] => ADP(3-) [cytosol] + hydron [cytosol] + (KDO)2-lipid IVA(6-) [extracellular space] + hydrogenphosphate [cytosol]
   Genes: OOMANIEK_01138 and OOMANIEK_01137 and OOMANIEK_05348 and OOMANIEK_05350 and OOMANIEK_05349 and OOMANIEK_01372 and OOMANIEK_02059

64. 3-hydroxybenzoyl-CoA thioesterase
   3-hydroxybenzoyl-CoA(4-) + water => 3-hydroxybenzoic acid + coenzyme A(4-)  (cytosol)
   Genes: OOMANIEK_02015

65. Rhamanosyl-N-acetylglucosamyl-undecaprenyl diphosphate O-acetyltransferase (LPS O16 antigen biosynthesis)
   Rhamanosyl-N-acetylglucosamyl-undecaprenyl diphosphate + acetyl-CoA(4-) => O-acetyl-rhamanosyl-N-acetylglucosamyl-undecaprenyl diphosphate + coenzyme A(4-)  (cytosol)
   Genes: GAP

66. Glucosyltransferase I (LPS O16 antigen biosynthesis)
   O-acetyl-rhamanosyl-N-acetylglucosamyl-undecaprenyl diphosphate + UDP-alpha-D-glucose(2-) => Glucosyl-O-acetyl-rhamanosyl-N-acetylglucosamyl-undecaprenyl diphosphate + hydron + UDP(3-)  (cytosol)
   Genes: GAP

67. Galactofuranosyltransferase (LPS O16 antigen biosynthesis)
   Glucosyl-O-acetyl-rhamanosyl-N-acetylglucosamyl-undecaprenyl diphosphate + UDP-alpha-D-galactofuranose(2-) => Galactofuranosyl-glucosyl-O-acetyl-rhamanosyl-N-acetylglucosamyl-undecaprenyl diphosphate + hydron + UDP(3-)  (cytosol)
   Genes: GAP

68. Glucosyltransferase II (LPS O16 antigen biosynthesis)
   Galactofuranosyl-glucosyl-O-acetyl-rhamanosyl-N-acetylglucosamyl-undecaprenyl diphosphate + UDP-alpha-D-glucose(2-) => O16 antigen undecaprenyl diphosphate + hydron + UDP(3-)  (cytosol)

69. O16 antigen (flippase, cytoplasm to periplasm)
   O16 antigen undecaprenyl diphosphate [cytosol] => O16 antigen undecaprenyl diphosphate [periplasm]
   Genes: GAP

70. O16 antigen polymerase (periplasm)
   (O16 antigen)x2 undecaprenyl diphosphate + O16 antigen undecaprenyl diphosphate => (O16 antigen)x3 undecaprenyl diphosphate + hydron + ditrans,polycis-undecaprenyl diphosphate(3-)  (periplasm)
   Genes: GAP

71. O16 antigen polymerase (periplasm)
   (O16 antigen)x3 undecaprenyl diphosphate + O16 antigen undecaprenyl diphosphate => (O16 antigen)x4 undecaprenyl diphosphate + hydron + ditrans,polycis-undecaprenyl diphosphate(3-)  (periplasm)
   Genes: GAP

72. O16 antigen polymerase (periplasm)
   2 O16 antigen undecaprenyl diphosphate => (O16 antigen)x2 undecaprenyl diphosphate + hydron + ditrans,polycis-undecaprenyl diphosphate(3-)  (periplasm)
   Genes: GAP